Path2Models BMID000000142441: Histidine metabolism
Organism: Pseudomonas aeruginosa M18
16 reactions and 21 genes.
The model assigns no subsystems; reactions are grouped by the KEGG pathway of their KEGG reaction, so a group may be only a fragment of its pathway. Arrows are two-way because the pipeline did not curate directions.

1. 4-imidazolone-5-propanoate amidohydrolase, EC 3.5.2.7
   H(+) + H2O + 4-Imidazolone-5-propanoate <=> H(+) + N-formimidoyl-L-glutamate(1-)  (intracellular)
   Genes: PAM18_5206
   KEGG R02288

2. N-Formimino-L-glutamate formiminohydrolase, EC 3.5.3.8
   H2O + N-formimidoyl-L-glutamate(1-) <=> formamide + L-glutamate  (intracellular)
   Genes: PAM18_1797 or PAM18_5205
   KEGG R02285

3. 5-Amino-2-oxopentanoate:2-oxoglutarate aminotransferase, EC 2.6.1.9
   3-(imidazol-4-yl)-2-oxopropyl phosphate(2-) + L-glutamate <=> L-histidinol phosphate(1-) + 2-oxoglutarate  (intracellular)
   Genes: PAM18_1807 or PAM18_2507 or PAM18_4538
   KEGG R03243

4. R04558, EC 2.4.2.-, 4.1.3.-
   H(+) + D-erythro-1-(imidazol-4-yl)glycerol 3-phosphate(2-) + 5-amino-1-(5-phospho-D-ribosyl)imidazole-4-carboxamide(2-) + L-glutamate <=> 5-[(5-phospho-1-deoxy-D-ribulos-1-ylimino)methylamino]-1-(5-phospho-D-ribosyl)imidazole-4-carboxamide + L-glutamine zwitterion  (intracellular)
   Genes: PAM18_5254 or PAM18_5257
   KEGG R04558

5. N-(5'-Phospho-D-ribosylformimino)-5-amino-1- (5''-phospho-D-ribosyl)-4-imidazolecarboxamide ketol-isomerase, EC 5.3.1.16
   1-(5-phospho-D-ribosyl)-5-[(5-phospho-D-ribosylamino)methylideneamino]imidazole-4-carboxamide(4-) <=> 5-[(5-phospho-1-deoxy-D-ribulos-1-ylimino)methylamino]-1-(5-phospho-D-ribosyl)imidazole-4-carboxamide  (intracellular)
   Genes: PAM18_5255
   KEGG R04640

6. 5-Formiminotetrahydrofolate:L-glutamate N-formiminotransferase, EC 2.1.2.5, 4.3.1.4
   L-glutamate + 5-formimidoyltetrahydrofolate(2-) <=> N-formimidoyl-L-glutamate(1-) + (6S)-5,6,7,8-tetrahydrofolate  (intracellular)
   Genes: PAM18_1797 or PAM18_5205
   KEGG R02287

7. 4,5-Dihydro-4-oxo-5-imidazolepropanoate hydro-lyase, EC 4.2.1.49
   H(+) + 4-Imidazolone-5-propanoate <=> H(+) + H2O + trans-urocanate  (intracellular)
   Genes: PAM18_5214
   KEGG R02914

8. L-histidine ammonia-lyase (urocanate-forming), EC 4.3.1.3
   NH4(+) + trans-urocanate <=> L-histidine zwitterion  (intracellular)
   Genes: PAM18_5207 or PAM18_5212
   KEGG R01168

9. L-histidinal:NAD+ oxidoreductase, EC 1.1.1.23
   H2O + L-histidinal + NAD(+) <=> 2 H(+) + NADH(2-) + L-histidine zwitterion  (intracellular)
   Genes: PAM18_4539
   KEGG R01163

10. Imidazole acetaldehyde:NAD+ oxidoreductase, EC 1.2.1.3
   2 H(+) + NADH(2-) + imidazole-4-acetate <=> imidazole-4-acetaldehyde + H2O + NAD(+)  (intracellular)
   Genes: PAM18_4018 or PAM18_5010
   KEGG R04065

11. L-Histidinol:NAD+ oxidoreductase, EC 1.1.1.23
   H(+) + NADH(2-) + L-histidinal <=> L-histidinol(1+) + NAD(+)  (intracellular)
   Genes: PAM18_4539
   KEGG R03012

12. N-Methylhistamine:oxygen oxidoreductase (deaminating) (copper-containing), EC 1.4.3.4
   H2O + N(tele)-methylhistaminium + dioxygen <=> NH4(+) + hydrogen peroxide + 1-methylimidazole-4-acetaldehyde  (intracellular)
   Genes: PAM18_0421
   KEGG R04674

13. 1-(5-phospho-D-ribosyl)-ATP:diphosphate phospho-alpha-D-ribosyl-transferase, EC 2.4.2.17
   ATP + 5-phosphoribosyl diphosphate <=> diphosphate(3-) + 1-(5-phospho-D-ribosyl)-ATP  (intracellular)
   Genes: PAM18_4540 or PAM18_5050
   KEGG R01071

14. Phosphoribosyl-ATP pyrophosphohydrolase, EC 3.6.1.31
   H(+) + diphosphate(3-) + 1-(5-phosphoribosyl)-5'-AMP <=> 1-(5-phospho-D-ribosyl)-ATP + H2O  (intracellular)
   Genes: PAM18_5182
   KEGG R04035

15. D-erythro-1-(Imidazol-4-yl)glycerol 3-phosphate hydro-lyase, EC 4.2.1.19
   3-(imidazol-4-yl)-2-oxopropyl phosphate(2-) + H2O <=> D-erythro-1-(imidazol-4-yl)glycerol 3-phosphate(2-)  (intracellular)
   Genes: PAM18_5258
   KEGG R03457

16. 1-(5-phospho-D-ribosyl)-AMP 1,6-hydrolase, EC 3.5.4.19
   1-(5-phospho-D-ribosyl)-5-[(5-phospho-D-ribosylamino)methylideneamino]imidazole-4-carboxamide(4-) <=> 1-(5-phosphoribosyl)-5'-AMP + H2O  (intracellular)
   Genes: PAM18_5181
   KEGG R04037